AGORA 1.03 Clostridium sp. SS2/1: Cell wall biosynthesis
Organism: Clostridium sp. SS2/1
36 reactions and 23 genes.

- N-Acetyl-D-muramoyl-L-alanine + H2O => N-Acetyl-D-muramoate + L-alanine in the cytosol. N-acetylmuramoyl-L-alanine amidase (EC 3.5.1.28), encoded by 411484.7.peg.2290.
- L-alanine + ATP + UDP-N-acetylmuramate => ADP + H+ + phosphate + UDP-N-acetylmuramoyl-L-alanine in the cytosol. UDP-N-acetylmuramoyl-L-alanine synthetase (EC 6.3.2.8), encoded by 411484.7.peg.1085.
- ATP + D-Glutamate + UDP-N-acetylmuramoyl-L-alanine => ADP + H+ + phosphate + UDP-N-acetylmuramoyl-L-alanyl-D-glutamate in the cytosol. UDP-N-acetylmuramoyl-L-alanyl-D-glutamate synthetase (EC 6.3.2.9), encoded by 411484.7.peg.905.
- meso-2,6-Diaminoheptanedioate + ATP + UDP-N-acetylmuramoyl-L-alanyl-D-glutamate => ADP + H+ + phosphate + UDP-N-acetylmuramoyl-L-alanyl-D-gamma-glutamyl-meso-2,6-diaminopimelate in the cytosol. UDP-N-acetylmuramoyl-L-alanyl-D-glutamyl-meso-2,6-diaminopimelate synthetase (EC 6.3.2.13), encoded by 411484.7.peg.2315.
- D-Alanyl-D-alanine + ATP + UDP-N-acetylmuramoyl-L-alanyl-D-gamma-glutamyl-meso-2,6-diaminopimelate => ADP + H+ + phosphate + UDP-N-acetylmuramoyl-L-alanyl-D-glutamyl-meso-2,6-diaminopimeloyl-D-alanyl-D-alanine in the cytosol. UDP-N-acetylmuramoyl-L-alanyl-D-glutamyl-meso-2,6-diaminopimeloyl-D-alanyl-D-alanine synthetase (EC 6.3.2.10), encoded by 411484.7.peg.2439.
- Undecaprenyl phosphate + UDP-N-acetylmuramoyl-L-alanyl-D-glutamyl-meso-2,6-diaminopimeloyl-D-alanyl-D-alanine => Undecaprenyl-diphospho-N-acetylmuramoyl-L-alanyl-D-glutamyl-meso-2,6-diaminopimeloyl-D-alanyl-D-alanine + UMP in the cytosol. phospho-N-acetylmuramoyl-pentapeptide-transferase (meso-2,6-diaminopimelate) (EC 2.7.8.13), encoded by 411484.7.peg.587 or 411484.7.peg.904.
- UDP-N-acetyl-alpha-D-glucosamine(2-) + Undecaprenyl-diphospho-N-acetylmuramoyl-L-alanyl-D-glutamyl-meso-2,6-diaminopimeloyl-D-alanyl-D-alanine => H+ + Undecaprenyl-diphospho-N-acetylmuramoyl-(N-acetylglucosamine)-L-ala-D-glu-meso-2,6-diaminopimeloyl-D-ala-D-ala + UDP in the cytosol. UDP-N-acetylglucosamine-N-acetylmuramyl-(pentapeptide)pyrophosphoryl-undecaprenol N-acetylglucosamine transferase (EC 2.4.1.227), encoded by 411484.7.peg.1757.
- ATP + Ammonium + Undecaprenyl-diphospho-N-acetylmuramoyl-(N-acetylglucosamine)-L-ala-D-glu-meso-2,6-diaminopimeloyl-D-ala-D-ala => ADP + H+ + phosphate + Undecaprenyl-diphospho-N-acetylmuramoyl-(N-acetylglucosamine)-L-alanyl-D-glutaminyl-meso-2,6-diaminopimeloyl-D-alanyl-D-alanine in the cytosol. glutamine synthetase (uaagmda) (EC 6.3.1.2), encoded by 411484.7.peg.884.
- Peptidoglycan polymer (n-1 subunits) + H+ + Undecaprenyl-diphospho-N-acetylmuramoyl-(N-acetylglucosamine)-L-ala-D-glu-meso-2,6-diaminopimeloyl-D-ala-D-ala => Peptidoglycan polymer (n subunits) + CO2 + Undecaprenyl diphosphate in the cytosol. Peptidoglycan subunit synthesis, encoded by 411484.7.peg.1004 or 411484.7.peg.1080.
- H2O + Undecaprenyl diphosphate => H+ + phosphate + Undecaprenyl phosphate in the cytosol. undecaprenyl-diphosphatase, encoded by 411484.7.peg.2329.
- UDP-N-acetylmuramoyl-L-alanyl-gamma-D-glutamyl-L-lysyl-D-alanyl-D-alanine + Undecaprenyl phosphate => Undecaprenyl-diphospho-N-acetylmuramoyl-L-alanyl-gamma-D-glutamyl-L-lysyl-D-alanyl-D-alanine + UMP in the cytosol. phospho-N-acetylmuramoyl-pentapeptide-transferase (gamma-glutamate) (EC 2.7.8.13), encoded by 411484.7.peg.587 or 411484.7.peg.904.
- Undecaprenyl-diphospho-N-acetylmuramoyl-L-alanyl-gamma-D-glutamyl-L-lysyl-D-alanyl-D-alanine + UDP-N-acetyl-alpha-D-glucosamine(2-) => H+ + Undecaprenyl-diphospho-N-acetylmuramoyl-(N-acetylglucosamine)-L-alanyl-gamma-D-glutamyl-L-lysyl-D-alanyl-D-alanine + UDP in the cytosol. UDP-N-acetylglucosamine-N-acetylmuramyl-(pentapeptide)pyrophosphoryl-undecaprenol N-acetylglucosamine transferase (EC 2.4.1.227), encoded by 411484.7.peg.1757.
- ATP + Ammonium + Undecaprenyl-diphospho-N-acetylmuramoyl-(N-acetylglucosamine)-L-alanyl-gamma-D-glutamyl-L-lysyl-D-alanyl-D-alanine => ADP + H+ + phosphate + Undecaprenyl-diphospho-N-acetylmuramoyl-(N-acetylglucosamine)-L-alanyl-D-isoglutaminyl-L-lysyl-D-alanyl-D-alanine in the cytosol. glutamine synthetase (uaaGgla) (EC 6.3.1.2, 6.3.5.-), encoded by 411484.7.peg.884.
- H2O + 30 UDP-N-acetyl-D-galactosamine(2-) + 30 UDPglucose <=> minor teichoic acid (acetylgalactosamine glucose phosphate, n=30) + 30 UDP + 30 UMP in the cytosol. Minor teichoic acid synthesis (n=30), encoded by 411484.7.peg.2777.
- Peptidoglycan polymer (n-1 subunits) + Prenol-45n teichoic acid-alanine substituted <=> glycerol teichoic acid (n=45), linked, D-ala substituted + Undecaprenyl phosphate in the cytosol. Teichoic acid D-alanine substituted export, encoded by 411484.7.peg.2780.
- Peptidoglycan polymer (n-1 subunits) + Prenol-45n teichoic acid-glucose substituted <=> glycerol teichoic acid (n=45), linked, glucose substituted + Undecaprenyl phosphate in the cytosol. Teichoic acid glucose substituted export, encoded by 411484.7.peg.2780.
- Peptidoglycan polymer (n-1 subunits) + Prenol-45n teichoic acid <=> glycerol teichoic acid (n=45), linked, unsubstituted + Undecaprenyl phosphate in the cytosol. Teichoic acid unsubstituted export, encoded by 411484.7.peg.2780.
- N-Acetyl-beta-D-mannosaminyl-1,4-N-acetyl-D- glucosaminyldiphosphoundecaprenol + 45 CDPglycerol <=> 45 CMP + 45 H+ + Prenol-45n teichoic acid in the cytosol. CDP-glycerol polyglycerophosphate glycerophosphotransferase, encoded by 411484.7.peg.2776 or (411484.7.peg.2783 and 411484.7.peg.2785).
- Acetyl-CoA + D-Glucosamine 1-phosphate => N-Acetyl-D-glucosamine 1-phosphate + CoA + H+ in the cytosol. glucosamine-1-phosphate N-acetyltransferase (EC 2.3.1.157, 2.3.1.4), encoded by 411484.7.peg.497.
- ATP + Ammonium + Undecaprenyl-diphospho-N-acetylmuramoyl-(N-acetylglucosamine)-L-alanyl-D-glutamyl-L-lysyl-D-alanyl-D-alanine => ADP + H+ + phosphate + Undecaprenyl-diphospho-N-acetylmuramoyl-(N-acetylglucosamine)-L-alanyl-D-glutaminyl-L-lysyl-D-alanyl-D-alanine in the cytosol. glutamine synthetase (uaaAgld) (EC 6.3.1.2), encoded by 411484.7.peg.884.
- Glycerol 3-phosphate + fa6coa,Iso-C16:0 CoA Isohexadecanoyl-CoA <=> 1-hexadecanoyl-sn-glycerol 3-phosphate + CoA in the cytosol. Hexadecanoyl(palmitoyl)-glycerol-3-phosphate O-acyltransferase, encoded by 411484.7.peg.2311 and 411484.7.peg.647.
- D-Glucosamine 1-phosphate <=> D-Glucosamine 6-phosphate in the cytosol. phosphoglucosamine mutase (EC 5.4.2.10), encoded by 411484.7.peg.2818.
- Glycerol 3-phosphate + Stearoyl-CoA (n-C18:0CoA) => 1-octadecanoyl-sn-glycerol 3-phosphate + CoA in the cytosol. Stearoyl-glycerol-3-phosphate O-acyltransferase, encoded by 411484.7.peg.2311 and 411484.7.peg.647.
- Glycerol 3-phosphate + Tetradecanoyl-CoA (n-C14:0CoA) <=> 1-tetradecanoyl-sn-glycerol 3-phosphate + CoA in the cytosol. Tetradecanoyl-CoA(myristoyl)-glycerol-3-phosphate O-acyltransferase, encoded by 411484.7.peg.2311 and 411484.7.peg.647.
- dTDP-4-dehydro-6-deoxy-alpha-D-glucose(2-) => dTDP-4-dehydro-6-deoxy-L-mannose(2-) in the cytosol. DTDP-4-Dehydrorhamnose 3, 5-Epimerase (EC 5.1.3.13), encoded by 411484.7.peg.971.
- 24 CDPglycerol + Diglucosyl-1,2 dimyristoylglycerol <=> 24 CMP + 24 H+ + Myristoyllipoteichoic acid (n=24), linked, unsubstituted in the cytosol. myristoyl-lipoteichoic acid synthesis (n=24), linked, unsubstituted, encoded by 411484.7.peg.2776 or (411484.7.peg.2783 and 411484.7.peg.2785).
- 24 CDPglycerol + Diglucosyl-1,2 dipalmitoylglycerol <=> 24 CMP + 24 H+ + Palmitoyllipoteichoic acid (n=24), linked, unsubstituted in the cytosol. palmitoyl-lipoteichoic acid synthesis (n=24), linked, unsubstituted, encoded by 411484.7.peg.2776 or (411484.7.peg.2783 and 411484.7.peg.2785).
- 24 CDPglycerol + Diglucosyl-1,2 distearoylglycerol <=> 24 CMP + 24 H+ + Stearoyllipoteichoic acid (n=24), linked, unsubstituted in the cytosol. stearoyl-lipoteichoic acid synthesis (n=24), linked, unsubstituted, encoded by 411484.7.peg.2776 or (411484.7.peg.2783 and 411484.7.peg.2785).
- 24 CDPglycerol + Diglucosyl-1,2 dianteisopentadecanoylglycerol <=> Anteisopentadecanoyllipoteichoic acid (n=24), linked, unsubstituted + 24 CMP + 24 H+ in the cytosol. anteisopentadecanoyl-lipoteichoic acid synthesis (n=24), linked, unsubstituted, encoded by 411484.7.peg.2776 or (411484.7.peg.2783 and 411484.7.peg.2785).
- 24 CDPglycerol + Diglucosyl-1,2 dianteisoheptadecanoylglycerol <=> Anteisoheptadecanoyllipoteichoic acid (n=24), linked, unsubstituted + 24 CMP + 24 H+ in the cytosol. anteisoheptadecanoyl-lipoteichoic acid synthesis (n=24), linked, unsubstituted, encoded by 411484.7.peg.2776 or (411484.7.peg.2783 and 411484.7.peg.2785).
- 24 CDPglycerol + Diglucosyl-1,2 diisotetradecanoylglycerol <=> 24 CMP + 24 H+ + Isotetradecanoyllipoteichoic acid (n=24), linked, unsubstituted in the cytosol. isotetradecanoyl-lipoteichoic acid synthesis (n=24), linked, unsubstituted, encoded by 411484.7.peg.2776 or (411484.7.peg.2783 and 411484.7.peg.2785).
- 24 CDPglycerol + Diglucosyl-1,2 diisopentadecanoylglycerol <=> 24 CMP + 24 H+ + Isopentadecanoyllipoteichoic acid (n=24), linked, unsubstituted in the cytosol. isopentadecanoyl-lipoteichoic acid synthesis (n=24), linked, unsubstituted, encoded by 411484.7.peg.2776 or (411484.7.peg.2783 and 411484.7.peg.2785).
- 24 CDPglycerol + Diglucosyl-1,2 diisohexadecanoylglycerol <=> 24 CMP + 24 H+ + Isohexadecanoyllipoteichoic acid (n=24), linked, unsubstituted in the cytosol. isohexadecanoyl-lipoteichoic acid synthesis (n=24), linked, unsubstituted, encoded by 411484.7.peg.2776 or (411484.7.peg.2783 and 411484.7.peg.2785).
- 24 CDPglycerol + Diglucosyl-1,2 diisoheptadecanoylglycerol <=> 24 CMP + 24 H+ + Isoheptadecanoyllipoteichoic acid (n=24), linked, unsubstituted in the cytosol. isoheptadecanoyl-lipoteichoic acid synthesis (n=24), linked, unsubstituted, encoded by 411484.7.peg.2776 or (411484.7.peg.2783 and 411484.7.peg.2785).
- H+ + NADPH + UDP-N-acetyl-3-O-(1-carboxyvinyl)-D-glucosamine => NADP+ + UDP-N-acetylmuramate in the cytosol. UDP-N-acetylenolpyruvoylglucosamine reductase (EC 1.3.1.98), encoded by 411484.7.peg.2429.
- Farnesyl diphosphate + 8 Isopentenyl diphosphate => 8 Diphosphate + Undecaprenyl diphosphate in the cytosol. Undecaprenyl diphosphate synthase (EC 2.5.1, 2.5.1.31, 2.5.1.), no gene assigned.